reductive TCA cycle I in an organism or community that the file does not name
Subsystem of SRR22360817_bin.7 (ParkinsonLab/Chicken_microbiome), a genome-scale metabolic model of an organism or community that the file does not name. It holds 7 reactions and 1 gene.

- NADP + Isocitrate -> CO2 + NADPH + 2-Oxoglutarate in the cytosol. Isocitrate:NADP+ oxidoreductase (decarboxylating) (EC 1.1.1.42), encoded by k141_79637_38_1126.
- NADP + Isocitrate <-> H+ + NADPH + Oxalosuccinate in the cytosol. Isocitrate:NADP+ oxidoreductase (decarboxylating) (EC 1.1.1.42), encoded by k141_79637_38_1126.
- H+ + Oxalosuccinate -> CO2 + 2-Oxoglutarate in the cytosol. oxalosuccinate carboxy-lyase (2-oxoglutarate-forming) (EC 1.1.1.42), encoded by k141_79637_38_1126.
- NADP + D-threo-Isocitric acid <-> H+ + NADPH + Oxalosuccinate in the cytosol. Isocitrate:NADP+ oxidoreductase (EC 1.1.1.42), encoded by k141_79637_38_1126.
- NADP + D-erythro-Isocitric acid <-> H+ + NADPH + Oxalosuccinate in the cytosol. Isocitrate:NADP+ oxidoreductase (EC 1.1.1.42), encoded by k141_79637_38_1126.
- NADP + D-threo-Isocitric acid -> CO2 + NADPH + 2-Oxoglutarate in the cytosol. Isocitrate:NADP+ oxidoreductase (decarboxylating) (EC 1.1.1.42), encoded by k141_79637_38_1126.
- NADP + D-erythro-Isocitric acid -> CO2 + NADPH + 2-Oxoglutarate in the cytosol. Isocitrate:NADP+ oxidoreductase (decarboxylating) (EC 1.1.1.42), encoded by k141_79637_38_1126.